ModelinRefCondition_dscl (SystemsBioinformatics/cbmpy): Starch and sucrose metabolism
Organism: an organism or community that the file does not name
3 reactions.
The model file names no subsystems; reactions are grouped by the subsystem or pathway that their identifiers have in BiGG, VMH, KEGG or MetaCyc, so a group may be only a fragment of its pathway.

1. glucosylglycerol-phosphate synthase (GGPS), EC 2.4.1.213
   Glycerol 3-phosphate + ADPglucose → ADP + H+ + 2-(beta-D-Glucosyl)-sn-glycerol 3-phosphate  (cytosol)

2. glucosylglycerol 3-phosphatase (GGPP), EC 3.1.3.69
   H2O + 2-(beta-D-Glucosyl)-sn-glycerol 3-phosphate → Phosphate + 2-(beta-D-Glucosyl)-sn-glycerol  (cytosol)

3. alpha-glucosidase (MALT), EC 3.2.1.20
   H2O + Maltose → 2 D-Glucose  (cytosol)